One subsystem of AGORA2 Enterococcus faecalis B1532, a genome-scale metabolic model of Enterococcus faecalis B1532, version 2.01: 4 reactions and 4 genes.

1. Acetoacetyl Coenzyme A:Acetate Coa-Transferase, EC 6.2.1.16
   Acetoacetate + ATP + CoA -> Acetoacetyl-CoA + AMP + Diphosphate  (cytosol)
   Genes: unknown gene and S97_RS06180

2. 2-Oxobutanoate formate lyase, EC 2.3.1.54
   2-Oxobutanoate + CoA -> Formate + Propanoyl-CoA  (cytosol)
   Genes: S97_RS11900

3. Phosphate acetyltransferase, EC 2.3.1.8
   phosphate + Propanoyl-CoA -> CoA + Propanoyl phosphate  (cytosol)
   Genes: S97_RS08625

4. Propionate kinase, EC 2.7.2.1
   ADP + Propanoyl phosphate <-> ATP + Propionate  (cytosol)
   Genes: S97_RS13625

Genes: S97_RS06180, S97_RS11900, S97_RS13625, S97_RS08625

Subsystem: Propanoate metabolism